Organism: Rattus norvegicus
Category: Metabolic

Summary
A triglyceride (TG, triacylglycerol, TAG, or triacylglyceride) is an ester derived from glycerol and three fatty acids. Triglycerides are the main constituents of body fat in humans and other animals, as well as vegetable fat. They are also present in the blood to enable the bidirectional transference of adipose fat and blood glucose from the liver, and are a major component of human skin oils (Wikipedia). De novo biosynthesis of triglycerides is also known as the phosphatidic acid pathway, and it is mainly associated with the liver and adipose tissue. All membrane-localized enzymes are coloured dark green in the image. First, dihydroxyacetone phosphate (or glycerone phosphate) from glycolysis is used by the cytosolic enzyme glycerol-3-phosphate dehydrogenase [NAD(+)] to synthesize sn-glycerol 3-phosphate. Second, the mitochondrial outer membrane enzyme glycerol-3-phosphate acyltransferase esterifies an acyl-group to the sn-1 position of sn-glycerol 3-phosphate to form 1-acyl-sn-glycerol 3-phosphate (lysophosphatidic acid or LPA). The next three steps are localized to the endoplasmic reticulum membrane. The enzyme 1-acyl-sn-glycerol-3-phosphate acyltransferase converts LPA into phosphatidic acid (1,2-diacyl-sn-glycerol 3-phosphate) by esterifying an acyl-group to the sn-2 position of the glycerol backbone. Next, magnesium-dependent phosphatidate phosphatase catalyzes the conversion of phosphatidic acid into diacylglycerol. Last, the enzyme diacylglycerol O-acyltransferase synthesizes triacylglycerol from diacylglycerol and a fatty acyl-CoA.

Proteins
Glycerol-3-phosphate dehydrogenase [NAD(+)] (Gpd1l, D3ZAP9); Glycerol-3-phosphate acyltransferase 2, mitochondrial (Gpat2, D3ZI76); 1-acylglycerol-3-phosphate O-acyltransferase 1; Lipin 2; Diacylglycerol O-acyltransferase 1 (Dgat1, Q9ERM3)

Metabolites
Anteisoheptadecanoyl-CoA; Anteisotridecanoyl-CoA; Coenzyme A; DG(22:0/a-13:0/0:0); Dihydroxyacetone phosphate; Docosanoyl-CoA; Glycerol 3-phosphate; Hydrogen Ion; LPA(22:0/0:0); NAD; NADH; PA(22:0/a-13:0); Phosphate; TG(22:0/a-13:0/a-17:0); Water

Reactions and transport
1. NADH + Dihydroxyacetone phosphate + Hydrogen Ion => NAD + Glycerol 3-phosphate; catalyst: Glycerol-3-phosphate dehydrogenase [NAD(+)], cytoplasmic (Gpd1l)
2. Docosanoyl-CoA + Glycerol 3-phosphate => Coenzyme A + LPA(22:0/0:0); catalyst: Glycerol-3-phosphate acyltransferase 2, mitochondrial (Gpat2)
3. Transport: LPA(22:0/0:0) [Mitochondrial Outer Membrane] => LPA(22:0/0:0) [Endoplasmic Reticulum Membrane]
4. Anteisotridecanoyl-CoA + LPA(22:0/0:0) => Coenzyme A + PA(22:0/a-13:0); catalyst: 1-acylglycerol-3-phosphate O-acyltransferase 1
5. PA(22:0/a-13:0) + Water => Phosphate + DG(22:0/a-13:0/0:0); catalyst: Lipin 2
6. Anteisoheptadecanoyl-CoA + DG(22:0/a-13:0/0:0) => Coenzyme A + TG(22:0/a-13:0/a-17:0); catalyst: Diacylglycerol O-acyltransferase (Dgat1)

Linked pathways
Glycolysis via Dihydroxyacetone phosphate

Pathway: De Novo Triacylglycerol Biosynthesis TG(22:0/a-13:0/a-17:0) (SMP0106208, PW107249)